A KEGG organism pathway
Organism: Bacillus velezensis TrigoCor1448 (Prokaryotes > Bacteria > Bacilli > Bacillus)
Genes are placed on KEGG's reference pathway by orthology. The organism may not use every step.

[Reaction sequence 1]
(1) Acetyl-[acyl-carrier protein] + Malonyl-[acyl-carrier protein] => Acetoacetyl-[acp]. Acetyl-[acyl-carrier protein] + Malonyl-[acyl-carrier protein] <=> Acetoacetyl-[acp] + CO2 + Acyl-carrier protein (R04355, EC 2.3.1.179). Catalysed by 3-oxoacyl-[acyl-carrier-protein] synthase II: AJ82_03355, AJ82_06375.
(2) Acetoacetyl-[acp] => (3R)-3-Hydroxybutanoyl-[acyl-carrier protein]. (3R)-3-Hydroxybutanoyl-[acyl-carrier protein] + NADP+ <=> Acetoacetyl-[acp] + NADPH + H+ (R04533, EC 1.1.1.100). Catalysed by 3-oxoacyl-[acyl-carrier protein] reductase: AJ82_09005, AJ82_09500, AJ82_12490, fabG (AJ82_14945).
(3) (3R)-3-Hydroxybutanoyl-[acyl-carrier protein] => But-2-enoyl-[acyl-carrier protein]. (3R)-3-Hydroxybutanoyl-[acyl-carrier protein] <=> But-2-enoyl-[acyl-carrier protein] + H2O (R04428, EC 4.2.1.59). Catalysed by 3-hydroxyacyl-[acyl-carrier-protein] dehydratase: AJ82_02350, AJ82_18940.
(4) But-2-enoyl-[acyl-carrier protein] => Butyryl-[acp]. Butyryl-[acp] + NAD+ <=> But-2-enoyl-[acyl-carrier protein] + NADH + H+ (R04429, EC 1.3.1.9). Catalysed by enoyl-[acyl-carrier protein] reductase I: AJ82_06590. Alternatively: Butyryl-[acp] + NADP+ <=> But-2-enoyl-[acyl-carrier protein] + NADPH + H+ (R04430, EC 1.3.1.10, 1.3.1.104). Catalysed by enoyl-[acyl-carrier protein] reductase I: AJ82_06590; enoyl-[acyl-carrier protein] reductase III: AJ82_04870.
(5) Butyryl-[acp] + Malonyl-[acyl-carrier protein] => 3-Oxohexanoyl-[acp]. Butyryl-[acp] + Malonyl-[acyl-carrier protein] <=> 3-Oxohexanoyl-[acp] + CO2 + Acyl-carrier protein (R04952, EC 2.3.1.179). Catalysed by 3-oxoacyl-[acyl-carrier-protein] synthase II: AJ82_03355, AJ82_06375.
(6) 3-Oxohexanoyl-[acp] => (3R)-3-Hydroxyhexanoyl-[acyl-carrier protein]. (3R)-3-Hydroxyhexanoyl-[acyl-carrier protein] + NADP+ <=> 3-Oxohexanoyl-[acp] + NADPH + H+ (R04953, EC 1.1.1.100). Catalysed by 3-oxoacyl-[acyl-carrier protein] reductase: AJ82_09005, AJ82_09500, AJ82_12490, fabG.
(7) (3R)-3-Hydroxyhexanoyl-[acyl-carrier protein] => trans-Hex-2-enoyl-[acp]. (3R)-3-Hydroxyhexanoyl-[acyl-carrier protein] <=> trans-Hex-2-enoyl-[acp] + H2O (R04954, EC 4.2.1.59). Catalysed by 3-hydroxyacyl-[acyl-carrier-protein] dehydratase: AJ82_02350, AJ82_18940.
(8) trans-Hex-2-enoyl-[acp] => Hexanoyl-[acp]. Hexanoyl-[acp] + NAD+ <=> trans-Hex-2-enoyl-[acp] + NADH + H+ (R04955, EC 1.3.1.9). Catalysed by enoyl-[acyl-carrier protein] reductase I: AJ82_06590. Alternatively: Hexanoyl-[acp] + NADP+ <=> trans-Hex-2-enoyl-[acp] + NADPH + H+ (R04956, EC 1.3.1.10, 1.3.1.104). Catalysed by enoyl-[acyl-carrier protein] reductase I: AJ82_06590; enoyl-[acyl-carrier protein] reductase III: AJ82_04870.
(9) Hexanoyl-[acp] + Malonyl-[acyl-carrier protein] => 3-Oxooctanoyl-[acp]. Hexanoyl-[acp] + Malonyl-[acyl-carrier protein] <=> 3-Oxooctanoyl-[acp] + CO2 + Acyl-carrier protein (R04957, EC 2.3.1.179). Catalysed by 3-oxoacyl-[acyl-carrier-protein] synthase II: AJ82_03355, AJ82_06375.
(10) 3-Oxooctanoyl-[acp] => (3R)-3-Hydroxyoctanoyl-[acyl-carrier protein]. (3R)-3-Hydroxyoctanoyl-[acyl-carrier protein] + NADP+ <=> 3-Oxooctanoyl-[acp] + NADPH + H+ (R04536, EC 1.1.1.100). Catalysed by 3-oxoacyl-[acyl-carrier protein] reductase: AJ82_09005, AJ82_09500, AJ82_12490, fabG.
(11) (3R)-3-Hydroxyoctanoyl-[acyl-carrier protein] => trans-Oct-2-enoyl-[acp]. (3R)-3-Hydroxyoctanoyl-[acyl-carrier protein] <=> trans-Oct-2-enoyl-[acp] + H2O (R04537, EC 4.2.1.59). Catalysed by 3-hydroxyacyl-[acyl-carrier-protein] dehydratase: AJ82_02350, AJ82_18940.
(12) trans-Oct-2-enoyl-[acp] => Octanoyl-[acp]. Octanoyl-[acp] + NAD+ <=> trans-Oct-2-enoyl-[acp] + NADH + H+ (R04958, EC 1.3.1.9). Catalysed by enoyl-[acyl-carrier protein] reductase I: AJ82_06590. Alternatively: Octanoyl-[acp] + NADP+ <=> trans-Oct-2-enoyl-[acp] + NADPH + H+ (R04959, EC 1.3.1.10, 1.3.1.104). Catalysed by enoyl-[acyl-carrier protein] reductase I: AJ82_06590; enoyl-[acyl-carrier protein] reductase III: AJ82_04870.
(13) Octanoyl-[acp] + Malonyl-[acyl-carrier protein] => 3-Oxodecanoyl-[acp]. Octanoyl-[acp] + Malonyl-[acyl-carrier protein] <=> 3-Oxodecanoyl-[acp] + CO2 + Acyl-carrier protein (R04960, EC 2.3.1.179). Catalysed by 3-oxoacyl-[acyl-carrier-protein] synthase II: AJ82_03355, AJ82_06375.
(14) 3-Oxodecanoyl-[acp] => (3R)-3-Hydroxydecanoyl-[acyl-carrier protein]. (3R)-3-Hydroxydecanoyl-[acyl-carrier protein] + NADP+ <=> 3-Oxodecanoyl-[acp] + NADPH (R04534, EC 1.1.1.100). Catalysed by 3-oxoacyl-[acyl-carrier protein] reductase: AJ82_09005, AJ82_09500, AJ82_12490, fabG.
(15) (3R)-3-Hydroxydecanoyl-[acyl-carrier protein] => trans-Dec-2-enoyl-[acp]. (3R)-3-Hydroxydecanoyl-[acyl-carrier protein] <=> trans-Dec-2-enoyl-[acp] + H2O (R04535, EC 4.2.1.59). Catalysed by 3-hydroxyacyl-[acyl-carrier-protein] dehydratase: AJ82_02350, AJ82_18940.
(16) trans-Dec-2-enoyl-[acp] => Decanoyl-[acp]. Decanoyl-[acp] + NAD+ <=> trans-Dec-2-enoyl-[acp] + NADH + H+ (R04961, EC 1.3.1.9). Catalysed by enoyl-[acyl-carrier protein] reductase I: AJ82_06590. Alternatively: Decanoyl-[acp] + NADP+ <=> trans-Dec-2-enoyl-[acp] + NADPH + H+ (R04962, EC 1.3.1.10, 1.3.1.104). Catalysed by enoyl-[acyl-carrier protein] reductase I: AJ82_06590; enoyl-[acyl-carrier protein] reductase III: AJ82_04870.
(17) Decanoyl-[acp] + Malonyl-[acyl-carrier protein] => 3-Oxododecanoyl-[acp]. Decanoyl-[acp] + Malonyl-[acyl-carrier protein] <=> 3-Oxododecanoyl-[acp] + CO2 + Acyl-carrier protein (R04963, EC 2.3.1.179). Catalysed by 3-oxoacyl-[acyl-carrier-protein] synthase II: AJ82_03355, AJ82_06375.
(18) 3-Oxododecanoyl-[acp] => (3R)-3-Hydroxydodecanoyl-[acyl-carrier protein]. (3R)-3-Hydroxydodecanoyl-[acyl-carrier protein] + NADP+ <=> 3-Oxododecanoyl-[acp] + NADPH + H+ (R04964, EC 1.1.1.100). Catalysed by 3-oxoacyl-[acyl-carrier protein] reductase: AJ82_09005, AJ82_09500, AJ82_12490, fabG.
(19) (3R)-3-Hydroxydodecanoyl-[acyl-carrier protein] => trans-Dodec-2-enoyl-[acp]. (3R)-3-Hydroxydodecanoyl-[acyl-carrier protein] <=> trans-Dodec-2-enoyl-[acp] + H2O (R04965, EC 4.2.1.59). Catalysed by 3-hydroxyacyl-[acyl-carrier-protein] dehydratase: AJ82_02350, AJ82_18940.
(20) trans-Dodec-2-enoyl-[acp] => Dodecanoyl-[acyl-carrier protein]. Dodecanoyl-[acyl-carrier protein] + NAD+ <=> trans-Dodec-2-enoyl-[acp] + NADH + H+ (R04724, EC 1.3.1.9). Catalysed by enoyl-[acyl-carrier protein] reductase I: AJ82_06590. Alternatively: Dodecanoyl-[acyl-carrier protein] + NADP+ <=> trans-Dodec-2-enoyl-[acp] + NADPH + H+ (R04725, EC 1.3.1.10, 1.3.1.104). Catalysed by enoyl-[acyl-carrier protein] reductase I: AJ82_06590; enoyl-[acyl-carrier protein] reductase III: AJ82_04870.
(21) Dodecanoyl-[acyl-carrier protein] + Malonyl-[acyl-carrier protein] => 3-Oxotetradecanoyl-[acp]. Dodecanoyl-[acyl-carrier protein] + Malonyl-[acyl-carrier protein] <=> 3-Oxotetradecanoyl-[acp] + CO2 + Acyl-carrier protein (R04726, EC 2.3.1.179). Catalysed by 3-oxoacyl-[acyl-carrier-protein] synthase II: AJ82_03355, AJ82_06375.
(22) 3-Oxotetradecanoyl-[acp] => (3R)-3-Hydroxytetradecanoyl-[acyl-carrier protein]. (3R)-3-Hydroxytetradecanoyl-[acyl-carrier protein] + NADP+ <=> 3-Oxotetradecanoyl-[acp] + NADPH + H+ (R04566, EC 1.1.1.100). Catalysed by 3-oxoacyl-[acyl-carrier protein] reductase: AJ82_09005, AJ82_09500, AJ82_12490, fabG.
(23) (3R)-3-Hydroxytetradecanoyl-[acyl-carrier protein] => trans-Tetradec-2-enoyl-[acp]. (3R)-3-Hydroxytetradecanoyl-[acyl-carrier protein] <=> trans-Tetradec-2-enoyl-[acp] + H2O (R04568, EC 4.2.1.59). Catalysed by 3-hydroxyacyl-[acyl-carrier-protein] dehydratase: AJ82_02350, AJ82_18940.
(24) trans-Tetradec-2-enoyl-[acp] => Tetradecanoyl-[acp]. Tetradecanoyl-[acp] + NAD+ <=> trans-Tetradec-2-enoyl-[acp] + NADH + H+ (R04966, EC 1.3.1.9). Catalysed by enoyl-[acyl-carrier protein] reductase I: AJ82_06590. Alternatively: Tetradecanoyl-[acp] + NADP+ <=> trans-Tetradec-2-enoyl-[acp] + NADPH + H+ (R04967, EC 1.3.1.10, 1.3.1.104). Catalysed by enoyl-[acyl-carrier protein] reductase I: AJ82_06590; enoyl-[acyl-carrier protein] reductase III: AJ82_04870.
(25) Tetradecanoyl-[acp] + Malonyl-[acyl-carrier protein] => 3-Oxohexadecanoyl-[acp]. Tetradecanoyl-[acp] + Malonyl-[acyl-carrier protein] <=> 3-Oxohexadecanoyl-[acp] + CO2 + Acyl-carrier protein (R04968, EC 2.3.1.179). Catalysed by 3-oxoacyl-[acyl-carrier-protein] synthase II: AJ82_03355, AJ82_06375.
(26) 3-Oxohexadecanoyl-[acp] => (3R)-3-Hydroxypalmitoyl-[acyl-carrier protein]. (3R)-3-Hydroxypalmitoyl-[acyl-carrier protein] + NADP+ <=> 3-Oxohexadecanoyl-[acp] + NADPH + H+ (R04543, EC 1.1.1.100). Catalysed by 3-oxoacyl-[acyl-carrier protein] reductase: AJ82_09005, AJ82_09500, AJ82_12490, fabG.
(27) (3R)-3-Hydroxypalmitoyl-[acyl-carrier protein] => trans-Hexadec-2-enoyl-[acp]. (3R)-3-Hydroxypalmitoyl-[acyl-carrier protein] <=> trans-Hexadec-2-enoyl-[acp] + H2O (R04544, EC 4.2.1.59). Catalysed by 3-hydroxyacyl-[acyl-carrier-protein] dehydratase: AJ82_02350, AJ82_18940.
(28) trans-Hexadec-2-enoyl-[acp] => Hexadecanoyl-[acp]. Hexadecanoyl-[acp] + NAD+ <=> trans-Hexadec-2-enoyl-[acp] + NADH + H+ (R04969, EC 1.3.1.9). Catalysed by enoyl-[acyl-carrier protein] reductase I: AJ82_06590. Alternatively: Hexadecanoyl-[acp] + NADP+ <=> trans-Hexadec-2-enoyl-[acp] + NADPH + H+ (R04970, EC 1.3.1.10, 1.3.1.104). Catalysed by enoyl-[acyl-carrier protein] reductase I: AJ82_06590; enoyl-[acyl-carrier protein] reductase III: AJ82_04870.

[Reaction sequence 2 (genes listed for only part of it)]
(1) Acetyl-CoA => Malonyl-CoA. ATP + Acetyl-CoA + HCO3- <=> ADP + Orthophosphate + Malonyl-CoA (R00742, EC 6.4.1.2). Catalysed by acetyl-CoA carboxylase, biotin carboxylase subunit: AJ82_10430, AJ82_12855; acetyl-CoA carboxylase carboxyl transferase subunit alpha: AJ82_14885; acetyl-CoA carboxylase carboxyl transferase subunit beta: AJ82_14890; acetyl-CoA carboxylase biotin carboxyl carrier protein: AJ82_10425, AJ82_12860.
(2) Malonyl-CoA => Malonyl-[acyl-carrier protein]. Malonyl-CoA + Acyl-carrier protein <=> CoA + Malonyl-[acyl-carrier protein] (R01626, EC 2.3.1.39). Catalysed by [acyl-carrier-protein] S-malonyltransferase: AJ82_09000, AJ82_10335.
(3) From the substrate of step 1: Acetyl-CoA => Acetyl-[acyl-carrier protein]. Reaction R01624. No gene is listed for this step.
(4) Acetyl-[acyl-carrier protein] + Malonyl-[acyl-carrier protein] => Acetoacetyl-[acp]. Reaction R04355 (AJ82_03355, AJ82_06375), as in step 1 of reaction sequence 1.
  Alternative to steps 3-4: Acetyl-CoA + Malonyl-[acyl-carrier protein] => Acetoacetyl-[acp]. Acetyl-CoA + Malonyl-[acyl-carrier protein] <=> Acetoacetyl-[acp] + CoA + CO2 (R10707, EC 2.3.1.180). Catalysed by 3-oxoacyl-[acyl-carrier-protein] synthase III: AJ82_05845, AJ82_06370.

[Reaction sequence 3 (genes listed for only part of it)]
(1) Palmitoyl-CoA => trans-Hexadec-2-enoyl-CoA. Reaction R01279. No gene is listed for this step.
(2) trans-Hexadec-2-enoyl-CoA <=> (S)-3-Hydroxyhexadecanoyl-CoA. (S)-3-Hydroxyhexadecanoyl-CoA <=> trans-Hexadec-2-enoyl-CoA + H2O (R04738, EC 4.2.1.17). Catalysed by enoyl-CoA hydratase: AJ82_14460.
(3) (S)-3-Hydroxyhexadecanoyl-CoA <=> 3-Oxopalmitoyl-CoA. (S)-3-Hydroxyhexadecanoyl-CoA + NAD+ <=> 3-Oxopalmitoyl-CoA + NADH + H+ (R04737, EC 1.1.1.35). Catalysed by 3-hydroxyacyl-CoA dehydrogenase: AJ82_16950.
(4) 3-Oxopalmitoyl-CoA <=> Tetradecanoyl-CoA + Acetyl-CoA. Tetradecanoyl-CoA + Acetyl-CoA <=> CoA + 3-Oxopalmitoyl-CoA (R03991, EC 2.3.1.16). Catalysed by acetyl-CoA acyltransferase: AJ82_16945.
(5) Tetradecanoyl-CoA => trans-Tetradec-2-enoyl-CoA. Reaction R03990. No gene is listed for this step.
(6) trans-Tetradec-2-enoyl-CoA <=> (S)-3-Hydroxytetradecanoyl-CoA. (S)-3-Hydroxytetradecanoyl-CoA <=> trans-Tetradec-2-enoyl-CoA + H2O (R04740, EC 4.2.1.17). Catalysed by enoyl-CoA hydratase: AJ82_14460.
(7) (S)-3-Hydroxytetradecanoyl-CoA <=> 3-Oxotetradecanoyl-CoA. (S)-3-Hydroxytetradecanoyl-CoA + NAD+ <=> 3-Oxotetradecanoyl-CoA + NADH (R04739, EC 1.1.1.35). Catalysed by 3-hydroxyacyl-CoA dehydrogenase: AJ82_16950.
(8) 3-Oxotetradecanoyl-CoA <=> Lauroyl-CoA + Acetyl-CoA. Lauroyl-CoA + Acetyl-CoA <=> CoA + 3-Oxotetradecanoyl-CoA (R03858, EC 2.3.1.16). Catalysed by acetyl-CoA acyltransferase: AJ82_16945.
(9) Lauroyl-CoA => 2-trans-Dodecenoyl-CoA. Reaction R03857. No gene is listed for this step.
(10) 2-trans-Dodecenoyl-CoA <=> (S)-3-Hydroxydodecanoyl-CoA. (S)-3-Hydroxydodecanoyl-CoA <=> 2-trans-Dodecenoyl-CoA + H2O (R04170, EC 4.2.1.17). Catalysed by enoyl-CoA hydratase: AJ82_14460.
(11) (S)-3-Hydroxydodecanoyl-CoA <=> 3-Oxododecanoyl-CoA. (S)-3-Hydroxydodecanoyl-CoA + NAD+ <=> 3-Oxododecanoyl-CoA + NADH + H+ (R04741, EC 1.1.1.35). Catalysed by 3-hydroxyacyl-CoA dehydrogenase: AJ82_16950.
(12) 3-Oxododecanoyl-CoA <=> Decanoyl-CoA + Acetyl-CoA. Decanoyl-CoA + Acetyl-CoA <=> CoA + 3-Oxododecanoyl-CoA (R04742, EC 2.3.1.16). Catalysed by acetyl-CoA acyltransferase: AJ82_16945.
(13) Decanoyl-CoA => trans-Dec-2-enoyl-CoA. Reaction R04754. No gene is listed for this step.
(14) trans-Dec-2-enoyl-CoA <=> (S)-Hydroxydecanoyl-CoA. (S)-Hydroxydecanoyl-CoA <=> trans-Dec-2-enoyl-CoA + H2O (R04744, EC 4.2.1.17). Catalysed by enoyl-CoA hydratase: AJ82_14460.
(15) (S)-Hydroxydecanoyl-CoA <=> 3-Oxodecanoyl-CoA. (S)-Hydroxydecanoyl-CoA + NAD+ <=> 3-Oxodecanoyl-CoA + NADH + H+ (R04743, EC 1.1.1.35). Catalysed by 3-hydroxyacyl-CoA dehydrogenase: AJ82_16950.
(16) 3-Oxodecanoyl-CoA <=> Octanoyl-CoA + Acetyl-CoA. Octanoyl-CoA + Acetyl-CoA <=> CoA + 3-Oxodecanoyl-CoA (R03778, EC 2.3.1.16). Catalysed by acetyl-CoA acyltransferase: AJ82_16945.
(17) Octanoyl-CoA => trans-Oct-2-enoyl-CoA. Reaction R03777. No gene is listed for this step.
(18) trans-Oct-2-enoyl-CoA <=> (S)-3-Hydroxyoctanoyl-CoA. (S)-3-Hydroxyoctanoyl-CoA <=> trans-Oct-2-enoyl-CoA + H2O (R04746, EC 4.2.1.17). Catalysed by enoyl-CoA hydratase: AJ82_14460.
(19) (S)-3-Hydroxyoctanoyl-CoA <=> 3-Oxooctanoyl-CoA. (S)-3-Hydroxyoctanoyl-CoA + NAD+ <=> 3-Oxooctanoyl-CoA + NADH + H+ (R04745, EC 1.1.1.35). Catalysed by 3-hydroxyacyl-CoA dehydrogenase: AJ82_16950.
(20) 3-Oxooctanoyl-CoA <=> Hexanoyl-CoA + Acetyl-CoA. Hexanoyl-CoA + Acetyl-CoA <=> CoA + 3-Oxooctanoyl-CoA (R04747, EC 2.3.1.16). Catalysed by acetyl-CoA acyltransferase: AJ82_16945.
(21) Hexanoyl-CoA => trans-Hex-2-enoyl-CoA. Reaction R04751. No gene is listed for this step.
(22) trans-Hex-2-enoyl-CoA <=> (S)-Hydroxyhexanoyl-CoA. Reaction R04749. No gene is listed for this step.
(23) (S)-Hydroxyhexanoyl-CoA <=> 3-Oxohexanoyl-CoA. (S)-Hydroxyhexanoyl-CoA + NAD+ <=> 3-Oxohexanoyl-CoA + NADH + H+ (R04748, EC 1.1.1.35). Catalysed by 3-hydroxyacyl-CoA dehydrogenase: AJ82_16950.
(24) 3-Oxohexanoyl-CoA <=> Butanoyl-CoA + Acetyl-CoA. Acetyl-CoA + Butanoyl-CoA <=> CoA + 3-Oxohexanoyl-CoA (R01177, EC 2.3.1.16, 2.3.1.9). Catalysed by acetyl-CoA C-acetyltransferase: AJ82_05925, AJ82_12710; acetyl-CoA acyltransferase: AJ82_16945.
(25) Butanoyl-CoA <=> Crotonoyl-CoA. Reaction R01175. No gene is listed for this step.
(26) Crotonoyl-CoA <=> (S)-3-Hydroxybutanoyl-CoA. (S)-3-Hydroxybutanoyl-CoA <=> Crotonoyl-CoA + H2O (R03026, EC 4.2.1.17). Catalysed by enoyl-CoA hydratase: AJ82_14460.
(27) (S)-3-Hydroxybutanoyl-CoA <=> Acetoacetyl-CoA. (S)-3-Hydroxybutanoyl-CoA + NAD+ <=> Acetoacetyl-CoA + NADH + H+ (R01975, EC 1.1.1.35). Catalysed by 3-hydroxyacyl-CoA dehydrogenase: AJ82_16950.
(28) Acetoacetyl-CoA <=> Acetyl-CoA. 2 Acetyl-CoA <=> CoA + Acetoacetyl-CoA (R00238, EC 2.3.1.16, 2.3.1.9). Catalysed by acetyl-CoA C-acetyltransferase: AJ82_05925, AJ82_12710; acetyl-CoA acyltransferase: AJ82_16945.

[Further reactions]
  Hexadecanoic acid => Palmitoyl-CoA. ATP + Hexadecanoic acid + CoA <=> AMP + Palmitoyl-CoA + Diphosphate (R01280, EC 6.2.1.3). Catalysed by long-chain-fatty-acid---CoA ligase: AJ82_05885, AJ82_14470.
  Hexadecanoyl-[acp] => 3-Oxostearoyl-[acp]. Hexadecanoyl-[acp] + Malonyl-[acyl-carrier protein] <=> 3-Oxostearoyl-[acp] + Acyl-carrier protein + CO2 (R07762, EC 2.3.1.179). Catalysed by 3-oxoacyl-[acyl-carrier-protein] synthase II: AJ82_03355, AJ82_06375.
  3-Oxostearoyl-[acp] => (3R)-3-Hydroxyoctadecanoyl-[acyl-carrier protein]. 3-Oxostearoyl-[acp] + NADPH + H+ <=> (3R)-3-Hydroxyoctadecanoyl-[acyl-carrier protein] + NADP+ (R07763, EC 1.1.1.100). Catalysed by 3-oxoacyl-[acyl-carrier protein] reductase: AJ82_09005, AJ82_09500, AJ82_12490, fabG.
  (3R)-3-Hydroxyoctadecanoyl-[acyl-carrier protein] => (2E)-Octadecenoyl-[acp]. (3R)-3-Hydroxyoctadecanoyl-[acyl-carrier protein] <=> (2E)-Octadecenoyl-[acp] + H2O (R07764, EC 2.3.1.-, 4.2.1.-). Catalysed by 3-hydroxyacyl-[acyl-carrier-protein] dehydratase: AJ82_02350, AJ82_18940.
  (2E)-Octadecenoyl-[acp] => Octadecanoyl-[acyl-carrier protein]. (2E)-Octadecenoyl-[acp] + NADH + H+ <=> Octadecanoyl-[acyl-carrier protein] + NAD+ (R07765, EC 1.3.1.9). Catalysed by enoyl-[acyl-carrier protein] reductase I: AJ82_06590.

The pathway described above: Fatty acid metabolism - Bacillus velezensis TrigoCor1448
KEGG pathway bamt01212
Class: Pathway map

[Modules complete in this genome]
  beta-Oxidation, acyl-CoA synthesis (M00086)
  Fatty acid biosynthesis, initiation (M00082)
  Fatty acid biosynthesis, elongation (M00083)
